Ruminococcus lactaris ATCC 29176 (cgj-tang/MAMBO_MCMC_run): Nucleotide Salvage Pathway
Organism: [Ruminococcus] lactaris ATCC 29176
44 reactions and 25 genes.
The model file names no subsystems; reactions are grouped by the subsystem or pathway that their identifiers have in BiGG, VMH, KEGG or MetaCyc, so a group may be only a fragment of its pathway.

- AMP + ATP ⇌ 2 ADP in the cytosol. adenylate kinase (EC 2.7.4.3), encoded by 471875.6.peg.2464 [g47].
- AMP + GTP ⇌ ADP + GDP in the cytosol. adentylate kinase (GTP) (EC 2.7.4.3), encoded by 471875.6.peg.2464 [g47].
- ADPribose + H2O → AMP + 2 H+ + alpha-D-Ribose 5-phosphate in the cytosol. ADPribose diphosphatase (EC 3.6.1.13), encoded by 0000000.0.peg.275 [g53] or 0000000.0.peg.462 [g54].
- Cytidine + H2O + H+ → Ammonium + Uridine in the cytosol. cytidine deaminase (EC 3.5.4.5), encoded by 0000000.0.peg.2480 [g148].
- phosphate + Uridine ⇌ alpha-D-Ribose 1-phosphate + uracil in the cytosol. pyrimidine-nucleoside phosphorylase (uracil) (EC 2.4.2.2), encoded by 0000000.0.peg.2098 [g191].
- Adenosine + phosphate ⇌ Adenine + alpha-D-Ribose 1-phosphate in the cytosol. purine-nucleoside phosphorylase (Adenosine) (EC 3.4.2.1), encoded by 0000000.0.peg.1868 [g190].
- Adenine + H2O + H+ → Hypoxanthine + Ammonium in the cytosol. adenine deaminase (EC 3.5.4.2), encoded by 0000000.0.peg.733 [g45] and 0000000.0.peg.734 [g46].
- Hypoxanthine + 5-Phospho-alpha-D-ribose 1-diphosphate → IMP + Diphosphate in the cytosol. hypoxanthine phosphoribosyltransferase (Hypoxanthine) (EC 2.4.2.8), encoded by 0000000.0.peg.1295 [g278].
- Inosine + phosphate ⇌ Hypoxanthine + alpha-D-Ribose 1-phosphate in the cytosol. purine-nucleoside phosphorylase (Inosine) (EC 3.4.2.1), encoded by 0000000.0.peg.1868 [g190].
- Deoxyinosine + phosphate ⇌ 2-Deoxy-D-ribose 1-phosphate + Hypoxanthine in the cytosol. purine-nucleoside phosphorylase (Deoxyinosine) (EC 3.4.2.1), encoded by 0000000.0.peg.1868 [g190].
- Deoxyuridine + phosphate ⇌ 2-Deoxy-D-ribose 1-phosphate + uracil in the cytosol. deoxyuridine phosphorylase (EC 2.4.2.1, 2.4.2.2, 2.4.2.3), encoded by 0000000.0.peg.1868 [g190] or 0000000.0.peg.2098 [g191].
- 2-deoxyadenosine + phosphate ⇌ 2-Deoxy-D-ribose 1-phosphate + Adenine in the cytosol. purine-nucleoside phosphorylase (Deoxyadenosine) (EC 3.4.2.1), encoded by 0000000.0.peg.1868 [g190].
- Deoxyguanosine + phosphate ⇌ 2-Deoxy-D-ribose 1-phosphate + Guanine in the cytosol. purine-nucleoside phosphorylase (Deoxyguanosine) (EC 3.4.2.1), encoded by 0000000.0.peg.1868 [g190].
- Guanine + 5-Phospho-alpha-D-ribose 1-diphosphate → GMP + Diphosphate in the cytosol. guanine phosphoribosyltransferase (EC 2.4.2.8), encoded by 0000000.0.peg.1295 [g278].
- ATP + GMP ⇌ ADP + GDP in the cytosol. guanylate kinase (GMP:ATP) (EC 2.7.4.8), encoded by 0000000.0.peg.1159 [g165] or 0000000.0.peg.1881 [g166].
- Guanosine + phosphate ⇌ Guanine + alpha-D-Ribose 1-phosphate in the cytosol. purine-nucleoside phosphorylase (Guanosine) (EC 3.4.2.1), encoded by 0000000.0.peg.1868 [g190].
- phosphate + xanthosine ⇌ alpha-D-Ribose 1-phosphate + Xanthine in the cytosol. purine-nucleoside phosphorylase (Xanthosine) (EC 3.4.2.1), encoded by 0000000.0.peg.1868 [g190].
- 5-Phospho-alpha-D-ribose 1-diphosphate + Xanthine → Diphosphate + Xanthosine 5'-phosphate in the cytosol. xanthine phosphoribosyltransferase (EC 2.4.2.22, 2.4.2.8), encoded by 0000000.0.peg.1295 [g278] and 0000000.0.peg.1835 [g510].
- ATP + Uridine → ADP + H+ + UMP in the cytosol. uridine kinase (ATP:Uridine) (EC 2.7.1.48), encoded by 0000000.0.peg.1034 [g149].
- ATP + UMP ⇌ ADP + UDP in the cytosol. UMP kinase (EC 2.7.4.14, 2.7.4.22, 2.7.4.4), encoded by 471875.6.peg.1967 [g505].
- GTP + Uridine → GDP + H+ + UMP in the cytosol. uridine kinase (GTP:Uridine) (EC 2.7.1.48), encoded by 0000000.0.peg.1034 [g149].
- ATP + Cytidine → ADP + CMP + H+ in the cytosol. ATPcytidine 5-phosphotransferase (EC 2.7.1.213, 2.7.1.48), encoded by 0000000.0.peg.1034 [g149].
- Cytidine + GTP → CMP + GDP + H+ in the cytosol. cytidine kinase (GTP) (EC 2.7.1.48), encoded by 0000000.0.peg.1034 [g149].
- ATP + CMP ⇌ ADP + CDP in the cytosol. cytidylate kinase (CMP) (EC 2.7.4.14, 2.7.4.25), encoded by (0000000.0.peg.1507 [g150] and 0000000.0.peg.2259 [g151]) or (0000000.0.peg.2286 [g152] and 0000000.0.peg.751 [g153]) or 0000000.0.peg.2420 [g154] or 0000000.0.peg.945 [g155].
- ATP + CDP ⇌ ADP + CTP in the cytosol. nucleoside-diphosphate kinase (ATP:CDP) (EC 3.6.1.6), no gene assigned.
- CTP + Reduced thioredoxin → dCTP + H2O + Oxidized thioredoxin in the cytosol. ribonucleoside-triphosphate reductase (CTP) (EC 1.17.4.2), encoded by 0000000.0.peg.1263 [g443].
- ATP + dCDP ⇌ ADP + dCTP in the cytosol. nucleoside-diphosphate kinase (ATP:dCDP) (EC 2.7.4.6), no gene assigned.
- ATP + dCMP ⇌ ADP + dCDP in the cytosol. cytidylate kinase (dCMP) (EC 2.7.4.14), encoded by (0000000.0.peg.1507 [g150] and 0000000.0.peg.2259 [g151]) or (0000000.0.peg.2286 [g152] and 0000000.0.peg.751 [g153]) or 0000000.0.peg.2420 [g154] or 0000000.0.peg.945 [g155].
- Deoxycytidine + H2O + H+ → Deoxyuridine + Ammonium in the cytosol. deoxycytidine deaminase (EC 3.5.4.14), encoded by 0000000.0.peg.2480 [g148].
- ATP + dGMP ⇌ ADP + dGDP in the cytosol. deoxyguanylate kinase (dGMP:ATP) (EC 1.14.99.25), encoded by 0000000.0.peg.1159 [g165] or 0000000.0.peg.1881 [g166].
- ATP + dGDP ⇌ ADP + dGTP in the cytosol. Nucleoside-diphosphate kinase (ATP:dGDP) (EC 2.7.4.6), no gene assigned.
- dGTP + H2O → Deoxyguanosine + triphosphate(5-) in the cytosol. Nucleoside triphosphate tripolyhydrolase (EC 3.1.5.1), encoded by 0000000.0.peg.1526 [g362].
- ATP + GDP ⇌ ADP + GTP in the cytosol. nucleoside-diphosphate kinase (ATP:GDP) (EC 3.4.13.3), no gene assigned.
- ATP + UDP ⇌ ADP + UTP in the cytosol. nucleoside-diphosphate kinase (ATP:UDP) (EC 3.6.1.6), no gene assigned.
- Reduced thioredoxin + UTP → dUTP + H2O + Oxidized thioredoxin in the cytosol. ribonucleoside-triphosphate reductase (UTP) (EC 1.17.4.2), encoded by 0000000.0.peg.1263 [g443].
- dUTP + H2O → dUMP + H+ + Diphosphate in the cytosol. dUTP diphosphatase (EC 3.6.1.-, 3.6.1.23, 3.6.1.9), encoded by 0000000.0.peg.794 [g192].
- dUMP + 5,10-Methylenetetrahydrofolate → 7,8-Dihydrofolate + dTMP in the cytosol. thymidylate synthase (EC 2.1.1.45), encoded by 0000000.0.peg.2322 [g483].
- ATP + dTMP → ADP + dTDP in the cytosol. dTMP kinase (EC 1.4.3.3), no gene assigned.
- ATP + dTDP ⇌ ADP + dTTP in the cytosol. nucleoside-diphosphate kinase (ATP:dTDP) (EC 3.6.1.6), no gene assigned.
- ATP + dUDP ⇌ ADP + dUTP in the cytosol. Nucleoside-diphosphate kinase (ATP:dUDP) (EC 2.7.4.6), no gene assigned.
- ATP + dADP ⇌ ADP + dATP in the cytosol. Nucleoside-diphosphate kinase (ATP:dADP) (EC 2.7.4.6), no gene assigned.
- ATP + H+ + Nicotinate D-ribonucleotide → Deamino-NAD+ + Diphosphate in the cytosol. nicotinate-nucleotide adenylyltransferase (EC 2.7.7.18), encoded by 0000000.0.peg.939 [g358].
- ATP + Reduced thioredoxin → dATP + H2O + Oxidized thioredoxin in the cytosol. ribonucleoside-triphosphate reductase (ATP) (EC 1.17.4.2), encoded by 0000000.0.peg.1263 [g443].
- GTP + Reduced thioredoxin → dGTP + H2O + Oxidized thioredoxin in the cytosol. ribonucleoside-triphosphate reductase (GTP) (EC 1.17.4.2), encoded by 0000000.0.peg.1263 [g443].